D-Alanine metabolism in Helicobacter pylori Shi417
Subsystem of Path2Models BMID000000142605, a genome-scale metabolic model of Helicobacter pylori Shi417. It holds 2 reactions and 2 genes.
The model assigns no subsystems; reactions are grouped by the KEGG pathway of their KEGG reaction, so a group may be only a fragment of its pathway. Arrows are two-way because the pipeline did not curate directions.

- H(+) + D-alanyl-D-alanine + ADP + phosphate ⇌ 2 D-alanine zwitterion + ATP in the intracellular. D-alanine:D-alanine ligase (ADP-forming) (EC 6.3.2.4), encoded by HPSH417_03555.
- D-alanine zwitterion ⇌ L-alanine zwitterion in the intracellular. alanine racemase (EC 5.1.1.1), encoded by HPSH417_04585.